One subsystem of EMBL GEMs Peptostreptococcus russellii Calf135, a genome-scale metabolic model of Peptostreptococcus russellii Calf135: 12 reactions and 12 genes.
The model file names no subsystems; reactions are grouped by the subsystem or pathway that their identifiers have in BiGG, VMH, KEGG or MetaCyc, so a group may be only a fragment of its pathway.

- D-Glucose 6-phosphate + NADP+ <-> 6-phospho-D-glucono-1,5-lactone + H+ + NADPH in the cytosol. Glucose 6-phosphate dehydrogenase (EC 1.1.1.49), encoded by WP_091975987.1.
- 6-phospho-D-glucono-1,5-lactone + H2O -> 6-Phospho-D-gluconate + H+ in the cytosol. 6-phosphogluconolactonase (EC 3.1.1.31), encoded by WP_091975780.1.
- 6-Phospho-D-gluconate + NADP+ -> CO2 + NADPH + D-Ribulose 5-phosphate in the cytosol. Phosphogluconate dehydrogenase (EC 1.1.1.44), encoded by WP_091975988.1.
- D-Ribulose 5-phosphate <-> D-Xylulose 5-phosphate in the cytosol. Ribulose 5-phosphate 3-epimerase (EC 5.1.3.1), encoded by WP_091974077.1.
- Alpha-D-Ribose 5-phosphate + D-Xylulose 5-phosphate <-> Glyceraldehyde 3-phosphate + Sedoheptulose 7-phosphate in the cytosol. Transketolase (EC 2.2.1.1), encoded by WP_091975981.1 or (WP_091974977.1 and WP_091974979.1) or (WP_091974977.1 and WP_091976129.1).
- Glyceraldehyde 3-phosphate + Sedoheptulose 7-phosphate <-> D-Erythrose 4-phosphate + D-Fructose 6-phosphate in the cytosol. Transaldolase (EC 2.2.1.2), encoded by WP_091973320.1.
- Sedoheptulose 1,7-bisphosphate <-> Dihydroxyacetone phosphate + D-Erythrose 4-phosphate in the cytosol. Sedoheptulose 1,7-bisphosphate D-glyceraldehyde-3-phosphate-lyase (EC 4.1.2.13), no gene assigned.
- D-Erythrose 4-phosphate + D-Xylulose 5-phosphate <-> D-Fructose 6-phosphate + Glyceraldehyde 3-phosphate in the cytosol. Transketolase (EC 2.2.1.1), encoded by WP_091975981.1 or (WP_091974977.1 and WP_091974979.1) or (WP_091974977.1 and WP_091976129.1).
- ATP + Sedoheptulose 7-phosphate -> ADP + H+ + Sedoheptulose 1,7-bisphosphate in the cytosol. Phosphofructokinase (s7p) (EC 2.7.1.11), encoded by WP_091974962.1.
- Alpha-D-Ribose 5-phosphate <-> D-Ribulose 5-phosphate in the cytosol. Ribose-5-phosphate isomerase (EC 5.3.1.6), encoded by WP_091975004.1.
- D-Glucose 6-phosphate <-> Beta D glucose 6 phosphate in the cytosol. Glucose 6 phosphate isomerase (EC 5.3.1.9), encoded by WP_091975423.1.
- NADP+ + Beta D glucose 6 phosphate -> 6-phospho-D-glucono-1,5-lactone + H+ + NADPH in the cytosol. Beta-D-Glucose-6-phosphate NADP+ 1-oxoreductase (EC 1.1.1.49), encoded by WP_091975987.1.

Genes: WP_091975987.1, WP_091975423.1, WP_091975988.1, WP_091974962.1, WP_091975780.1, WP_091974077.1, WP_091975004.1, WP_091973320.1, WP_091975981.1, WP_091974977.1, WP_091974979.1, WP_091976129.1

Subsystem: Pentose phosphate pathway